# Cardiolipin Biosynthesis CL(20:3(11Z,14Z,17Z)/18:4(6Z,9Z,12Z,15Z)/14:0/20:3(11Z,14Z,17Z)) (SMP0326239)

Organism: Mus musculus
Category: Metabolite Pathway / Metabolic

## Summary
Cardiolipin (CL) is an important component of the inner mitochondrial membrane where it constitutes about 20% of the total lipid composition. It is essential for the optimal function of numerous enzymes that are involved in mitochondrial energy metabolism (Wikipedia). Cardiolipin biosynthesis occurs mainly in the mitochondria, but there also exists an alternative synthesis route for CDP-diacylglycerol that takes place in the endoplasmic reticulum. This second route may supplement this pathway. All membrane-localized enzymes are coloured dark green in the image. First, dihydroxyacetone phosphate (or glycerone phosphate) from glycolysis is used by the cytosolic enzyme glycerol-3-phosphate dehydrogenase [NAD(+)] to synthesize sn-glycerol 3-phosphate. Second, the mitochondrial outer membrane enzyme glycerol-3-phosphate acyltransferase esterifies an acyl-group to the sn-1 position of sn-glycerol 3-phosphate to form 1-acyl-sn-glycerol 3-phosphate (lysophosphatidic acid or LPA). Third, the enzyme 1-acyl-sn-glycerol-3-phosphate acyltransferase converts LPA into phosphatidic acid (PA or 1,2-diacyl-sn-glycerol 3-phosphate) by esterifying an acyl-group to the sn-2 position of the glycerol backbone. PA is then transferred to the inner mitochondrial membrane to continue cardiolipin synthesis. Fourth, magnesium-dependent phosphatidate cytidylyltransferase catalyzes the conversion of PA into CDP-diacylglycerol. Fifth, CDP-diacylglycerol--glycerol-3-phosphate 3-phosphatidyltransferase synthesizes phosphatidylglycerophosphate (PGP). Sixth, phosphatidylglycerophosphatase and protein-tyrosine phosphatase dephosphorylates PGP to form phosphatidylglycerol (PG). Last, cardiolipin synthase catalyzes the synthesis of cardiolipin by transferring a phosphatidyl group from a second CDP-diacylglycerol to PG. It requires a divalent metal cation cofactor.

## Proteins
Glycerol-3-phosphate dehydrogenase [NAD(+)], cytoplasmic (Gpd1, P13707); Glycerol-3-phosphate dehydrogenase [NAD(+)], cytoplasmic (Gpd1, Q5DTS5); 1-Acyl-sn-glycerol-3-phosphate acyltransferase epsilon (Agpat5, Q9D1E8); 1-acyl-sn-glycerol-3-phosphate acyltransferase epsilon (Agpat5, Q8CGN6); Phosphatidate cytidylyltransferase 2 (Cds2, Q99L43); Phosphatidate cytidylyltransferase 2 (Cds2, Q6NSU1); CDP-diacylglycerol--glycerol-3-phosphate 3-phosphatidyltransferase, mitochondrial (Pgs1, Q8BHF7); CDP-diacylglycerol--glycerol-3-phosphate 3-phosphatidyltransferase, mitochondrial (Pgs1, Q8R4R7); Phosphatidylglycerophosphatase and protein-tyrosine phosphatase 1 (Ptpmt1, Q66GT5); Phosphatidylglycerophosphatase and protein-tyrosine phosphatase 1 (Ptpmt1, Q9D622); Glycerol-3-phosphate acyltransferase; Cardiolipin synthase

## Genes in the diagram
Gpam, Crls1

## Metabolites
Coenzyme A; Cytidine monophosphate; Cytidine triphosphate; Dihydroxyacetone phosphate; Eicosatrienoyl-CoA; Glycerol 3-phosphate; Hydrogen Ion; NAD; NADH; PG(16:0/16:0); Phosphate; Pyrophosphate; Stearidonoyl-CoA; Water

## Reactions among these elements
1. Dihydroxyacetone phosphate + NADH => Glycerol 3-phosphate + NAD; catalyst: Glycerol-3-phosphate dehydrogenase [NAD(+)], cytoplasmic (Gpd1)

## References
PMID 3027100, PMID 3755721, PMID 3015943, PMID 1721057, PMID 16682971, PMID 16141072